A KEGG organism pathway
Organism: Acinetobacter baumannii TCDC-AB0715 (Prokaryotes > Bacteria > other Gammaproteobacteria > Acinetobacter)
Derived from the reference map by orthology, which does not show that the pathway is active here.

Reaction sequence 1:
Step 1: L-Aspartate => 4-Phospho-L-aspartate. ATP + L-Aspartate <=> ADP + 4-Phospho-L-aspartate (R00480, EC 2.7.2.4). Catalysed by aspartate kinase: ABTW07_1340.
Step 2: 4-Phospho-L-aspartate => L-Aspartate 4-semialdehyde. L-Aspartate 4-semialdehyde + Orthophosphate + NADP+ <=> 4-Phospho-L-aspartate + NADPH + H+ (R02291, EC 1.2.1.11). Catalysed by aspartate-semialdehyde dehydrogenase: asd (ABTW07_0468).
Step 3: L-Aspartate 4-semialdehyde => (2S,4S)-4-Hydroxy-2,3,4,5-tetrahydrodipicolinate. L-Aspartate 4-semialdehyde + Pyruvate <=> (2S,4S)-4-Hydroxy-2,3,4,5-tetrahydrodipicolinate + H2O (R10147, EC 4.3.3.7). Catalysed by 4-hydroxy-tetrahydrodipicolinate synthase: dapA (ABTW07_3825), ABTW07_0221, ABTW07_1000.
Step 4: (2S,4S)-4-Hydroxy-2,3,4,5-tetrahydrodipicolinate => 2,3,4,5-Tetrahydrodipicolinate. 2,3,4,5-Tetrahydrodipicolinate + NAD+ + H2O <=> (2S,4S)-4-Hydroxy-2,3,4,5-tetrahydrodipicolinate + NADH + H+ (R04198, EC 1.17.1.8). Catalysed by 4-hydroxy-tetrahydrodipicolinate reductase: ABTW07_3847. Alternatively: 2,3,4,5-Tetrahydrodipicolinate + NADP+ + H2O <=> (2S,4S)-4-Hydroxy-2,3,4,5-tetrahydrodipicolinate + NADPH + H+ (R04199, EC 1.17.1.8). Catalysed by 4-hydroxy-tetrahydrodipicolinate reductase: ABTW07_3847.
Step 5: 2,3,4,5-Tetrahydrodipicolinate => N-Succinyl-2-L-amino-6-oxoheptanedioate. Succinyl-CoA + 2,3,4,5-Tetrahydrodipicolinate + H2O <=> CoA + N-Succinyl-2-L-amino-6-oxoheptanedioate (R04365, EC 2.3.1.117). Catalysed by 2,3,4,5-tetrahydropyridine-2,6-dicarboxylate N-succinyltransferase: dapD (ABTW07_2988).
Step 6: N-Succinyl-2-L-amino-6-oxoheptanedioate <=> N-Succinyl-LL-2,6-diaminoheptanedioate. N-Succinyl-LL-2,6-diaminoheptanedioate + 2-Oxoglutarate <=> N-Succinyl-2-L-amino-6-oxoheptanedioate + L-Glutamate (R04475, EC 2.6.1.17). Catalysed by acetylornithine/N-succinyldiaminopimelate aminotransferase: ABTW07_2261; N-succinyldiaminopimelate aminotransferase: ABTW07_1672.
Step 7: N-Succinyl-LL-2,6-diaminoheptanedioate => LL-2,6-Diaminoheptanedioate. N-Succinyl-LL-2,6-diaminoheptanedioate + H2O <=> Succinate + LL-2,6-Diaminoheptanedioate (R02734, EC 3.5.1.18). Catalysed by succinyl-diaminopimelate desuccinylase: ABTW07_3277.
Step 8: LL-2,6-Diaminoheptanedioate <=> meso-2,6-Diaminoheptanedioate (R02735, EC 5.1.1.7). Catalysed by diaminopimelate epimerase: ABTW07_3096.
Step 9: meso-2,6-Diaminoheptanedioate => L-Lysine. meso-2,6-Diaminoheptanedioate <=> L-Lysine + CO2 (R00451, EC 4.1.1.20). Catalysed by diaminopimelate decarboxylase: lysA (ABTW07_3097).

Further reactions:
  meso-2,6-Diaminoheptanedioate => UDP-N-acetylmuramoyl-L-alanyl-gamma-D-glutamyl-meso-2,6-diaminopimelate. ATP + UDP-N-acetylmuramoyl-L-alanyl-D-glutamate + meso-2,6-Diaminoheptanedioate <=> ADP + Orthophosphate + UDP-N-acetylmuramoyl-L-alanyl-gamma-D-glutamyl-meso-2,6-diaminopimelate (R02788, EC 6.3.2.13). Catalysed by UDP-N-acetylmuramoyl-L-alanyl-D-glutamate--2,6-diaminopimelate ligase: ABTW07_3613.
  UDP-N-acetylmuramoyl-L-alanyl-gamma-D-glutamyl-meso-2,6-diaminopimelate => UDP-N-acetylmuramoyl-L-alanyl-D-glutamyl-6-carboxy-L-lysyl-D-alanyl-D-alanine. ATP + UDP-N-acetylmuramoyl-L-alanyl-gamma-D-glutamyl-meso-2,6-diaminopimelate + D-Alanyl-D-alanine <=> ADP + Orthophosphate + UDP-N-acetylmuramoyl-L-alanyl-D-glutamyl-6-carboxy-L-lysyl-D-alanyl-D-alanine (R04617, EC 6.3.2.10). Catalysed by UDP-N-acetylmuramoyl-tripeptide--D-alanyl-D-alanine ligase: ABTW07_3612.
  L-Homoserine <=> L-Aspartate 4-semialdehyde. L-Homoserine + NAD+ <=> L-Aspartate 4-semialdehyde + NADH + H+ (R01773, EC 1.1.1.3). Catalysed by homoserine dehydrogenase: ABTW07_1959, ABTW07_0292.
  L-Homoserine <=> L-Aspartate 4-semialdehyde. L-Homoserine + NADP+ <=> L-Aspartate 4-semialdehyde + NADPH + H+ (R01775, EC 1.1.1.3). Catalysed by homoserine dehydrogenase: ABTW07_1959, ABTW07_0292.

Compounds on the reference map, across all species:
Acetyl-CoA; 2-Oxoglutarate; L-Lysine; L-Aspartate; L-Homoserine; 2-Oxoadipate; L-Aspartate 4-semialdehyde; N6-(L-1,3-Dicarboxypropyl)-L-lysine; LL-2,6-Diaminoheptanedioate; meso-2,6-Diaminoheptanedioate; L-2-Aminoadipate; (R)-2-Hydroxybutane-1,2,4-tricarboxylate; 4-Phospho-L-aspartate; L-2-Amino-6-oxoheptanedioate; 2,3,4,5-Tetrahydrodipicolinate; (Z)-But-1-ene-1,2,4-tricarboxylate; L-2-Aminoadipate 6-semialdehyde; N6-Acetyl-LL-2,6-diaminoheptanedioate; N-Succinyl-LL-2,6-diaminoheptanedioate; N-Succinyl-2-L-amino-6-oxoheptanedioate; UDP-N-acetylmuramoyl-L-alanyl-gamma-D-glutamyl-meso-2,6-diaminopimelate; UDP-N-acetylmuramoyl-L-alanyl-D-glutamyl-6-carboxy-L-lysyl-D-alanyl-D-alanine; alpha-Aminoadipoyl-S-acyl enzyme; N-Acetyl-L-2-amino-6-oxopimelate; L-2-Aminoadipate adenylate; Homoisocitrate; L-Pyrrolysine; LysW-gamma-L-alpha-aminoadipate; LysW-gamma-L-alpha-aminoadipyl 6-phosphate; LysW-gamma-L-alpha-aminoadipate 6-semialdehyde; LysW-gamma-L-lysine; (2S,4S)-4-Hydroxy-2,3,4,5-tetrahydrodipicolinate; (2R,3R)-3-Methylornithine; (2R,3R)-3-Methylornithinyl-N6-lysine; (2R,3R)-3-Methylglutamyl-5-semialdehyde-N6-lysine

This pathway is Lysine biosynthesis - Acinetobacter baumannii TCDC-AB0715.
KEGG pathway abd00300
Class: Metabolism > Amino acid metabolism

Modules complete in this genome:
  Lysine biosynthesis, succinyl-DAP pathway, aspartate => lysine (M00016)

Related pathways:
  Glycolysis / Gluconeogenesis; Citrate cycle (TCA cycle); Alanine, aspartate and glutamate metabolism; Glycine, serine and threonine metabolism; Lysine degradation; Peptidoglycan biosynthesis; Pyruvate metabolism
